Lactobacillus plantarum strain CLP0611 (Tjmoutinho/Lactobacillus): Thiamine metabolism
Organism: Lactiplantibacillus plantarum
8 reactions and 7 genes.
The model file names no subsystems; reactions are grouped by the subsystem or pathway that their identifiers have in BiGG, VMH, KEGG or MetaCyc, so a group may be only a fragment of its pathway.

- ATP + Thiamin <=> AMP + TPP + H+ in the cytosol. ATP:thiamine diphosphotransferase (EC 2.7.6.2), encoded by 1590_._386_._peg_._1310.
- ATP + H+ + Thiamine phosphate <=> ADP + TPP in the cytosol. ATP:thiamin-phosphate phosphotransferase (EC 2.7.4.16), encoded by 1590_._386_._peg_._1409.
- H2O + Thiamin => H+ + Toxopyrimidine + 4-Methyl-5--2-hydroxyethyl-thiazole in the cytosol. Thiamin hydrolase (EC 3.5.99.2), encoded by 1590_._386_._peg_._203.
- ATP + Toxopyrimidine <=> ADP + H+ + 4-Amino-5-phosphomethyl-2-methylpyrimidine in the cytosol. ATP:4-amino-5-hydroxymethyl-2-methylpyrimidine 5-phosphotransferase (EC 2.7.1.49), encoded by 1590_._386_._peg_._97.
- ATP + H+ + 4-Amino-5-phosphomethyl-2-methylpyrimidine <=> ADP + 4-Amino-2-methyl-5-diphosphomethylpyrimidine in the cytosol. ATP:4-amino-2-methyl-5-phosphomethylpyrimidine phosphotransferase (EC 2.7.4.7), encoded by 1590_._386_._peg_._97.
- 4-Methyl-5--2-phosphoethyl-thiazole + 4-Amino-2-methyl-5-diphosphomethylpyrimidine <=> PPi + Thiamine phosphate in the cytosol. 2-methyl-4-amino-5-hydroxymethylpyrimidine-diphosphate:4-methyl-5-(2-phosphoethyl)-thiazole 2-methyl-4-aminopyridine-5-methenyltransferase (EC 2.5.1.3), encoded by 1590_._386_._peg_._98.
- ATP + 4-Methyl-5--2-hydroxyethyl-thiazole <=> ADP + H+ + 4-Methyl-5--2-phosphoethyl-thiazole in the cytosol. ATP:4-methyl-5-(2-hydroxyethyl)-thiazole 2-phosphotransferase (EC 2.7.1.50), encoded by 1590_._386_._peg_._96.
- Pyruvate + H+ + Glyceraldehyde3-phosphate => CO2 + 1-deoxy-D-xylulose5-phosphate in the cytosol. 1-Deoxy-D-xylulose-5-phosphate pyruvate-lyase (carboxylating) (EC 2.2.1.7), encoded by 1590_._386_._peg_._2243.

Genes: 1590_._386_._peg_._98, 1590_._386_._peg_._97, 1590_._386_._peg_._1310, 1590_._386_._peg_._203, 1590_._386_._peg_._2243, 1590_._386_._peg_._96, 1590_._386_._peg_._1409